MAG4 (Sahak212/metabolic_models): petroselinate biosynthesis
Organism: an organism or community that the file does not name
25 reactions and 10 genes.

1. (3R)-3-Hydroxypalmitoyl-[acyl-carrier-protein]:NADP+ oxidoreductase, EC 2.3.1.85, 2.3.1.86
   NADP + R-3-hydroxypalmitoyl-acyl-carrierprotein- <-> H+ + NADPH + 3-oxohexadecanoyl-acp  (cytosol)
   Genes: contig_1_38760_37165 or contig_2_708252_709670 or contig_2_866264_867715 or contig_3_343705_345117 or contig_4_751444_749849 or contig_4_16378_15635

2. (3R)-3-Hydroxyhexanoyl-[acyl-carrier-protein]:NADP+ oxidoreductase, EC 2.3.1.85, 2.3.1.86
   NADP + D-3-Hydroxyhexanoyl-[acp] <-> H+ + NADPH + 3-Oxohexanoyl-[acp]  (cytosol)
   Genes: contig_1_38760_37165 or contig_2_708252_709670 or contig_2_866264_867715 or contig_3_343705_345117 or contig_4_751444_749849 or contig_4_16378_15635

3. (3R)-3-Hydroxybutanoyl-[acyl-carrier protein]:NADP+ oxidoreductase, EC 2.3.1.85, 2.3.1.86
   NADP + (R)-3-Hydroxybutanoyl-[acyl-carrier protein] <-> H+ + NADPH + Acetoacetyl-ACP  (cytosol)
   Genes: contig_1_38760_37165 or contig_2_708252_709670 or contig_2_866264_867715 or contig_3_343705_345117 or contig_4_751444_749849 or contig_4_16378_15635

4. (3R)-3-Hydroxydodecanoyl-[acyl-carrier-protein]:NADP+ oxidoreductase, EC 2.3.1.85, 2.3.1.86
   NADP + D-3-Hydroxydodecanoyl-[acp] <-> H+ + NADPH + 3-oxododecanoyl-acp  (cytosol)
   Genes: contig_1_38760_37165 or contig_2_708252_709670 or contig_2_866264_867715 or contig_3_343705_345117 or contig_4_751444_749849 or contig_4_16378_15635

5. (3R)-3-Hydroxyoctanoyl-[acyl-carrier-protein]:NADP+ oxidoreductase, EC 2.3.1.85, 2.3.1.86
   NADP + (R)-3-Hydroxyoctanoyl-[acyl-carrier protein] <-> H+ + NADPH + 3-oxooctanoyl-acp  (cytosol)
   Genes: contig_1_38760_37165 or contig_2_708252_709670 or contig_2_866264_867715 or contig_3_343705_345117 or contig_4_751444_749849 or contig_4_16378_15635

6. (3R)-3-Hydroxytetradecanoyl-[acyl-carrier-protein]:NADP+ oxidoreductase, EC 2.3.1.85, 2.3.1.86
   NADP + HMA <-> H+ + NADPH + 3-oxotetradecanoyl-acp  (cytosol)
   Genes: contig_1_38760_37165 or contig_2_708252_709670 or contig_2_866264_867715 or contig_3_343705_345117 or contig_4_751444_749849 or contig_4_16378_15635

7. Octanoyl-[acyl-carrier protein]:malonyl-[acyl-carrier-protein] C-acyltransferase (decarboxylating), EC 2.3.1.85, 2.3.1.86
   H+ + Octanoyl-ACP + Malonyl-acyl-carrierprotein- -> CO2 + 3-oxodecanoyl-acp + ACP  (cytosol)
   Genes: contig_1_38760_37165 or contig_2_708252_709670 or contig_2_866264_867715 or contig_3_343705_345117 or contig_4_751444_749849 or contig_4_15291_14071 or contig_4_19267_18299

8. (3R)-3-Hydroxydecanoyl-[acyl-carrier-protein]:NADP+ oxidoreductase, EC 2.3.1.85, 2.3.1.86
   H+ + NADPH + 3-oxodecanoyl-acp -> NADP + (R)-3-Hydroxydecanoyl-[acyl-carrier protein]  (cytosol)
   Genes: contig_1_38760_37165 or contig_2_708252_709670 or contig_2_866264_867715 or contig_3_343705_345117 or contig_4_751444_749849 or contig_4_16378_15635

9. Tetradecanoyl-[acyl-carrier protein]:malonyl-[acyl-carrier-protein] C-acyltransferase (decarboxylating), EC 2.3.1.85, 2.3.1.86
   H+ + Myristoyl-ACP + Malonyl-acyl-carrierprotein- -> CO2 + 3-oxohexadecanoyl-acp + ACP  (cytosol)
   Genes: contig_1_38760_37165 or contig_2_708252_709670 or contig_2_866264_867715 or contig_3_343705_345117 or contig_4_751444_749849 or contig_4_15291_14071 or contig_4_19267_18299

10. dodecanoyl-[acyl-carrier-protein]:malonyl-[acyl-carrier-protein] C-acyltransferase (decarboxylating), EC 2.3.1.85, 2.3.1.86
   H+ + Dodecanoyl-ACP + Malonyl-acyl-carrierprotein- -> CO2 + 3-oxotetradecanoyl-acp + ACP  (cytosol)
   Genes: contig_1_38760_37165 or contig_2_708252_709670 or contig_2_866264_867715 or contig_3_343705_345117 or contig_4_751444_749849 or contig_4_15291_14071 or contig_4_19267_18299

11. butyryl-[acyl-carrier protein]:malonyl-[acyl-carrier-protein] C-acyltransferase (decarboxylating), EC 2.3.1.85, 2.3.1.86
   H+ + Butyryl-ACP + Malonyl-acyl-carrierprotein- -> CO2 + 3-Oxohexanoyl-[acp] + ACP  (cytosol)
   Genes: contig_1_38760_37165 or contig_2_708252_709670 or contig_2_866264_867715 or contig_3_343705_345117 or contig_4_751444_749849 or contig_4_15291_14071 or contig_4_19267_18299

12. Acyl-[acyl-carrier-protein]:malonyl-[acyl-carrier-protein] C-acyltransferase (decarboxylating), EC 2.3.1.85, 2.3.1.86
   H+ + Malonyl-acyl-carrierprotein- + Acetyl-ACP -> CO2 + Acetoacetyl-ACP + ACP  (cytosol)
   Genes: contig_1_38760_37165 or contig_2_708252_709670 or contig_2_866264_867715 or contig_3_343705_345117 or contig_4_751444_749849 or contig_4_15291_14071 or contig_4_19267_18299

13. Decanoyl-[acyl-carrier protein]:malonyl-[acyl-carrier-protein] C-acyltransferase (decarboxylating), EC 2.3.1.85, 2.3.1.86
   H+ + Decanoyl-ACP + Malonyl-acyl-carrierprotein- -> CO2 + 3-oxododecanoyl-acp + ACP  (cytosol)
   Genes: contig_1_38760_37165 or contig_2_708252_709670 or contig_2_866264_867715 or contig_3_343705_345117 or contig_4_751444_749849 or contig_4_15291_14071 or contig_4_19267_18299

14. hexanoyl-[acyl-carrier protein]:malonyl-[acyl-carrier-protein] C-acyltransferase (decarboxylating), EC 2.3.1.85, 2.3.1.86
   H+ + Hexanoyl-ACP + Malonyl-acyl-carrierprotein- -> CO2 + 3-oxooctanoyl-acp + ACP  (cytosol)
   Genes: contig_1_38760_37165 or contig_2_708252_709670 or contig_2_866264_867715 or contig_3_343705_345117 or contig_4_751444_749849 or contig_4_15291_14071 or contig_4_19267_18299

15. Dodecanoyl-[acyl-carrier-protein] hydrolase, EC 3.1.2.21
   H2O + Dodecanoyl-ACP -> H+ + ACP + ddca  (cytosol)
   Genes: contig_2_277921_275834 or contig_4_418938_416581

16. 3-oxoacyl-[acyl-carrier-protein] reductase (n-C12:1), EC 1.1.1.100
   H+ + NADPH + 3-oxo-cis-dodec-5-enoyl-[acyl-carrier protein] <-> NADP + (R)-3-hydroxy-cis-dodec-5-enoyl-[acyl-carrier protein]  (cytosol)
   Genes: contig_4_16378_15635

17. 3-oxoacyl-[acyl-carrier-protein] reductase (n-C14:1), EC 1.1.1.100
   H+ + NADPH + 3-oxo-cis-myristol-7-eoyl-[acyl-carrier protein] <-> NADP + (R)-3-hydroxy-cis-myristol-7-eoyl-[acyl-carrier protein]  (cytosol)
   Genes: contig_4_16378_15635

18. 3-oxoacyl-[acyl-carrier-protein] reductase (n-C16:1), EC 1.1.1.100
   H+ + NADPH + 3-oxo-cis-palm-9-eoyl-[acyl-carrier protein] <-> NADP + (R)-3-hydroxy-cis-palm-9-eoyl-[acyl-carrier protein]  (cytosol)
   Genes: contig_4_16378_15635

19. 3-oxoacyl-[acyl-carrier-protein] reductase (n-C18:0), EC 1.1.1.100
   H+ + NADPH + 3-Oxooctadecanoyl-[acyl-carrier protein] <-> NADP + R-3-Hydroxyoctadecanoyl-acyl-carrierprotein-  (cytosol)
   Genes: contig_4_16378_15635

20. 3-oxoacyl-[acyl-carrier-protein] reductase (n-C18:1), EC 1.1.1.100
   H+ + NADPH + 3-oxo-cis-vacc-11-enoyl-[acyl-carrier protein] <-> NADP + (R)-3-hydroxy-cis-vacc-11-enoyl-[acyl-carrier protein]  (cytosol)
   Genes: contig_4_16378_15635

21. fatty-acyl-ACP hydrolase, EC 3.1.2.14
   H2O + Decanoyl-ACP -> H+ + ACP + Decanoate  (cytosol)

22. fatty-acyl-ACP hydrolase, EC 3.1.2.14
   H2O + Myristoyl-ACP -> H+ + ACP + Myristic acid  (cytosol)

23. fatty-acyl-ACP hydrolase, EC 3.1.2.14
   H2O + Octanoyl-ACP -> H+ + ACP + octanoate  (cytosol)

24. fatty-acyl-ACP hydrolase, EC 3.1.2.14
   H2O + Octadecanoyl-ACP -> H+ + ACP + ocdca  (cytosol)

25. RXN-9548, EC 3.1.2.14
   H2O + Stearoyl-[acyl-carrier protein] -> H+ + ACP + ocdca  (cytosol)

Genes: contig_1_38760_37165, contig_2_708252_709670, contig_2_866264_867715, contig_3_343705_345117, contig_4_751444_749849, contig_4_16378_15635, contig_4_15291_14071, contig_4_19267_18299, contig_2_277921_275834, contig_4_418938_416581